One subsystem of Gut microbiome atlas model msp_0112, a genome-scale metabolic model of Blautia hydrogenotrophica (metagenomic species pangenome msp_0112): 7 reactions.
The model file names no subsystems; reactions are grouped by the subsystem or pathway that their identifiers have in BiGG, VMH, KEGG or MetaCyc, so a group may be only a fragment of its pathway.

1. ATP:D-glucose 6-phosphotransferase, EC 2.7.1.1, 2.7.1.2
   ATP + D-Glucose => ADP + D-glucose-6-phosphate  (cytosol)

2. myo-Inositol:NAD+ 2-oxidoreductase, EC 1.1.1.18
   NADH + H+ + 2-Inosose => NAD + L-Inositol  (cytosol)

3. 1D-myo-Inositol 3-phosphate phosphahydrolase, EC 3.1.3.25
   H2O + Inositol 3-phosphate => Phosphate + H+ + L-Inositol  (cytosol)

4. dTTP:alpha-D-glucose-1-phosphate thymidylyltransferase, EC 2.7.7.24, 2.7.7.33
   Glucose-1-phosphate + TTP <=> PPi + dTDPglucose  (cytosol)

5. dTDPglucose 4,6-hydro-lyase, EC 4.2.1.46
   dTDPglucose => H2O + dTDP-4-oxo-6-deoxy-D-glucose  (cytosol)

6. dTDP-4-dehydro-6-deoxy-D-glucose 3,5-epimerase, EC 5.1.3.13
   dTDP-4-oxo-6-deoxy-D-glucose <=> dTDP-4-oxo-L-rhamnose  (cytosol)

7. dTDP-6-deoxy-L-mannose:NADP+ 4-oxidoreductase, EC 1.1.1.133
   NADPH + H+ + dTDP-4-oxo-L-rhamnose => NADP + dTDP-rhamnose  (cytosol)

Subsystem: Streptomycin biosynthesis